A KEGG organism pathway
Organism: Candidatus Phytoplasma mali (Prokaryotes > Bacteria > Mycoplasmatota > Phytoplasma)
Genes are placed on KEGG's reference pathway by orthology. The organism may not use every step.
Only part of this genome's gene assignments is listed here.

## Reaction sequence 1 (genes listed for only part of it)
(1) UMP <=> UDP. ATP + UMP <=> ADP + UDP (R00158, EC 2.7.4.22). Catalysed by uridylate kinase: pyrH (ATP_00234).
(2) UDP <=> UTP. Reaction R00156.
(3) UTP => CTP. ATP + UTP + Ammonia <=> ADP + Orthophosphate + CTP (R00571, EC 6.3.4.2). Catalysed by CTP synthase: pyrG (ATP_00049). Alternatively: ATP + UTP + L-Glutamine + H2O <=> ADP + Orthophosphate + CTP + L-Glutamate (R00573, EC 6.3.4.2). Catalysed by CTP synthase: pyrG.
(4) CTP <=> CDP. Reaction R00570.

## Further reactions
  L-Glutamate => L-Glutamyl-tRNA(Glu). tRNA(Glu) + L-Glutamate + ATP <=> L-Glutamyl-tRNA(Glu) + Diphosphate + AMP (R05578, EC 6.1.1.17). Catalysed by glutamyl-tRNA synthetase: gltX (ATP_00334).
  Deamino-NAD+ => NAD+. ATP + Deamino-NAD+ + L-Glutamine + H2O <=> AMP + Diphosphate + NAD+ + L-Glutamate (R00257, EC 6.3.5.1). Catalysed by NAD+ synthase (glutamine-hydrolysing): qns (ATP_00183).
  Dihydrofolate <=> Tetrahydrofolate. Tetrahydrofolate + NAD+ <=> Dihydrofolate + NADH + H+ (R00936, EC 1.5.1.3). Catalysed by dihydrofolate reductase: folA (ATP_00321).
  Dihydrofolate <=> Tetrahydrofolate. Tetrahydrofolate + NADP+ <=> Dihydrofolate + NADPH + H+ (R00939, EC 1.5.1.3). Catalysed by dihydrofolate reductase: folA.
  AMP => ADP. ATP + AMP <=> 2 ADP (R00127, EC 2.7.4.3). Catalysed by adenylate kinase: adk (ATP_00031), adk (ATP_00467).
  Tetrahydrofolate => 5,10-Methylenetetrahydrofolate. 5,10-Methylenetetrahydrofolate + Glycine + H2O <=> Tetrahydrofolate + L-Serine (R00945, EC 2.1.2.1). Catalysed by glycine hydroxymethyltransferase: glyA (ATP_00142).
  Dihydrofolate <=> Folate. Dihydrofolate + NAD+ <=> Folate + NADH + H+ (R02235, EC 1.5.1.3). Catalysed by dihydrofolate reductase: folA.
  Folate => Tetrahydrofolate. Tetrahydrofolate + 2 NAD+ <=> Folate + 2 NADH + 2 H+ (R00937, EC 1.5.1.3). Catalysed by dihydrofolate reductase: folA.
  Folate => Tetrahydrofolate. Tetrahydrofolate + 2 NADP+ <=> Folate + 2 NADPH + 2 H+ (R00940, EC 1.5.1.3). Catalysed by dihydrofolate reductase: folA.
  Dihydrofolate <=> Folate. Dihydrofolate + NADP+ <=> Folate + NADPH + H+ (R02236, EC 1.5.1.3). Catalysed by dihydrofolate reductase: folA.
  Enzyme N6-(dihydrolipoyl)lysine <=> Enzyme N6-(lipoyl)lysine. Enzyme N6-(dihydrolipoyl)lysine + NAD+ <=> Enzyme N6-(lipoyl)lysine + NADH + H+ (R07618, EC 1.8.1.4). Catalysed by dihydrolipoyl dehydrogenase: lpd (ATP_00153).
  L-Methionine => S-Adenosyl-L-methionine. Orthophosphate + Diphosphate + S-Adenosyl-L-methionine <=> ATP + L-Methionine + H2O (R00177, EC 2.5.1.6). Catalysed by S-adenosylmethionine synthetase: metK (ATP_00296).
  Octanoic acid => [Lipoyl-carrier protein E2]-N6-octanoyl-L-lysine. ATP + Octanoic acid + Lipoyl-carrier protein E2 <=> [Lipoyl-carrier protein E2]-N6-octanoyl-L-lysine + AMP + Diphosphate (R12429, EC 6.3.1.20). Catalysed by lipoate---protein ligase: lplA (ATP_00208).
  7,8-Dihydrobiopterin => Tetrahydrobiopterin. Tetrahydrobiopterin + NADP+ <=> 7,8-Dihydrobiopterin + NADPH + H+ (R11765, EC 1.5.1.3). Catalysed by dihydrofolate reductase: folA.

The pathway described above: Biosynthesis of cofactors - Candidatus Phytoplasma mali
KEGG pathway pml01240
Class: Pathway map
